EMBL GEMs Clostridium hylemonae DSM 15053: Glycerophospholipid metabolism
Organism: Clostridium hylemonae DSM 15053
136 reactions and 15 genes.
The model file names no subsystems; reactions are grouped by the subsystem or pathway that their identifiers have in BiGG, VMH, KEGG or MetaCyc, so a group may be only a fragment of its pathway.

1. 2-acyl-glycerophospho-ethanolamine acyltransferase (n-C12:0) (2AGPEAT120)
   2-Acyl-sn-glycero-3-phosphoethanolamine (n-C12:0) + ATP + Dodecanoate (n-C12:0) → AMP + Phosphatidylethanolamine (didodecanoyl, n-C12:0) + Diphosphate  (cytosol)

2. Acyl-(acyl carrier protein):phosphate acyltransferase (C12:0) (ACPPAT120)
   Dodecanoyl-ACP (n-C12:0ACP) + H+ + Phosphate → Acyl carrier protein + Dodecanoly-phosphate (n-C12:0)  (cytosol)
   Genes: WP_006444188.1

3. Acyl-phosphate:glycerol-3-phosphate acyltransferase (C12:0) (APG3PAT120)
   Dodecanoly-phosphate (n-C12:0) + Glycerol 3-phosphate → 1-dodecanoyl-sn-glycerol 3-phosphate + H+ + Phosphate  (cytosol)
   Genes: WP_006443947.1

4. 1-tetradecanoyl-sn-glycerol 3-phosphate O-acyltransferase (n-C12:0) (AGPAT120), EC 2.3.1.51
   1-dodecanoyl-sn-glycerol 3-phosphate + Dodecanoyl-ACP (n-C12:0ACP) → Acyl carrier protein + 1,2-didodecanoyl-sn-glycerol 3-phosphate  (cytosol)
   Genes: WP_006444843.1

5. CDP-diacylglycerol synthetase (n-C12:0) (DASYN120), EC 2.7.7.41
   CTP + H+ + 1,2-didodecanoyl-sn-glycerol 3-phosphate → CDP-1,2-didodecanoylglycerol + Diphosphate  (cytosol)
   Genes: WP_006443850.1 or WP_040435208.1

6. Phosphatidylglycerol synthase (n-C12:0) (PGSA120), EC 2.7.8.5
   CDP-1,2-didodecanoylglycerol + Glycerol 3-phosphate → CMP + H+ + Phosphatidylglycerophosphate (didodecanoyl, n-C12:0)  (cytosol)
   Genes: WP_006443984.1

7. Phosphatidylglycerol phosphate phosphatase (n-C14:0) (PGPP120), EC 3.1.3.27
   H2O + Phosphatidylglycerophosphate (didodecanoyl, n-C12:0) → Phosphatidylglycerol (didodecanoyl, n-C12:0) + Phosphate  (cytosol)
   Genes: WP_006442287.1

8. Acyl-(acyl carrier protein):phosphate acyltransferase (C14:0) (ACPPAT140)
   H+ + Myristoyl-ACP (n-C14:0ACP) + Phosphate → Acyl carrier protein + Tetradecanoyl-phosphate (n-C14:0)  (cytosol)
   Genes: WP_006444188.1

9. Acyl-phosphate:glycerol-3-phosphate acyltransferase (C14:0) (APG3PAT140)
   Glycerol 3-phosphate + Tetradecanoyl-phosphate (n-C14:0) → 1-tetradecanoyl-sn-glycerol 3-phosphate + H+ + Phosphate  (cytosol)
   Genes: WP_006443947.1

10. 1-tetradecanoyl-sn-glycerol 3-phosphate O-acyltransferase (n-C14:0) (AGPAT140), EC 2.3.1.51
   1-tetradecanoyl-sn-glycerol 3-phosphate + Myristoyl-ACP (n-C14:0ACP) → Acyl carrier protein + 1,2-ditetradecanoyl-sn-glycerol 3-phosphate  (cytosol)
   Genes: WP_006444843.1

11. CDP-diacylglycerol synthetase (n-C14:0) (DASYN140), EC 2.7.7.41
   CTP + H+ + 1,2-ditetradecanoyl-sn-glycerol 3-phosphate → CDP-1,2-ditetradecanoylglycerol + Diphosphate  (cytosol)
   Genes: WP_006443850.1 or WP_040435208.1

12. Phosphatidylglycerol synthase (n-C14:0) (PGSA140)
   CDP-1,2-ditetradecanoylglycerol + Glycerol 3-phosphate → CMP + H+ + Phosphatidylglycerophosphate (ditetradecanoyl, n-C14:0)  (cytosol)
   Genes: WP_006443984.1

13. Phosphatidylglycerol phosphate phosphatase (n-C14:0) (PGPP140)
   H2O + Phosphatidylglycerophosphate (ditetradecanoyl, n-C14:0) → Phosphatidylglycerol (ditetradecanoyl, n-C14:0) + Phosphate  (cytosol)
   Genes: WP_006442287.1

14. Phosphatidylserine syntase (n-C14:0) (PSSA140)
   CDP-1,2-ditetradecanoylglycerol + L-Serine → CMP + H+ + Phosphatidylserine (ditetradecanoyl, n-C14:0)  (cytosol)

15. Phosphatidylserine decarboxylase (n-C14:0) (PSD140)
   H+ + Phosphatidylserine (ditetradecanoyl, n-C14:0) → CO2 + Phosphatidylethanolamine (ditetradecanoyl, n-C14:0)  (cytosol)
   Genes: WP_006444411.1

16. Phosphatidate phosphatase (n-C14:0) (PAPA140)
   H2O + 1,2-ditetradecanoyl-sn-glycerol 3-phosphate → 1,2-Diacyl-sn-glycerol (ditetradecanoyl, n-C14:0) + Phosphate  (cytosol)
   Genes: WP_006442287.1

17. Diacylglycerol kinase (n-C14:0) (DAGK140)
   1,2-Diacyl-sn-glycerol (ditetradecanoyl, n-C14:0) + ATP → ADP + H+ + 1,2-ditetradecanoyl-sn-glycerol 3-phosphate  (cytosol)

18. Acylphosphatase (C14:0) (APH140)
   H2O + Tetradecanoyl-phosphate (n-C14:0) → 2 H+ + Phosphate + Tetradecanoate (n-C14:0)  (cytosol)
   Genes: WP_040435444.1

19. Acyl-(acyl carrier protein):phosphate acyltransferase (C14:1) (ACPPAT141)
   H+ + Phosphate + Cis-tetradec-7-enoyl-[acyl-carrier protein] (n-C14:1) → Acyl carrier protein + Tetradecanoyl-phosphate (n-C14:1)  (cytosol)
   Genes: WP_006444188.1

20. Acyl-phosphate:glycerol-3-phosphate acyltransferase (C14:1) (APG3PAT141)
   Glycerol 3-phosphate + Tetradecanoyl-phosphate (n-C14:1) → 1-tetradec-7-enoyl-sn-glycerol 3-phosphate + H+ + Phosphate  (cytosol)
   Genes: WP_006443947.1

21. 1-tetradec-7-enoyl-sn-glycerol 3-phosphate O-acyltransferase (n-C14:1) (AGPAT141), EC 2.3.1.51
   1-tetradec-7-enoyl-sn-glycerol 3-phosphate + Cis-tetradec-7-enoyl-[acyl-carrier protein] (n-C14:1) → Acyl carrier protein + 1,2-ditetradec-7-enoyl-sn-glycerol 3-phosphate  (cytosol)
   Genes: WP_006444843.1

22. CDP-diacylglycerol synthetase (n-C14:1) (DASYN141), EC 2.7.7.41
   CTP + H+ + 1,2-ditetradec-7-enoyl-sn-glycerol 3-phosphate → CDP-1,2-ditetradec-7-enoylglycerol + Diphosphate  (cytosol)
   Genes: WP_006443850.1

23. Phosphatidylglycerol synthase (n-C14:1) (PGSA141)
   CDP-1,2-ditetradec-7-enoylglycerol + Glycerol 3-phosphate → CMP + H+ + Phosphatidylglycerophosphate (ditetradec-7-enoyl, n-C14:1)  (cytosol)

24. Phosphatidylglycerol phosphate phosphatase (n-C14:1) (PGPP141)
   H2O + Phosphatidylglycerophosphate (ditetradec-7-enoyl, n-C14:1) → Phosphatidylglycerol (ditetradec-7-enoyl, n-C14:1) + Phosphate  (cytosol)
   Genes: WP_006442287.1

25. Phosphatidate phosphatase (n-C14:1) (PAPA141)
   H2O + 1,2-ditetradec-7-enoyl-sn-glycerol 3-phosphate → 1,2-Diacyl-sn-glycerol (ditetradec-7-enoyl, n-C14:1) + Phosphate  (cytosol)
   Genes: WP_006442287.1

26. Diacylglycerol kinase (n-C14:1) (DAGK141)
   1,2-Diacyl-sn-glycerol (ditetradec-7-enoyl, n-C14:1) + ATP → ADP + H+ + 1,2-ditetradec-7-enoyl-sn-glycerol 3-phosphate  (cytosol)

27. Acyl-(acyl carrier protein):phosphate acyltransferase (C16:0) (ACPPAT160)
   H+ + Palmitoyl-ACP (n-C16:0ACP) + Phosphate → Acyl carrier protein + Hexadecanoyl-phosphate (n-C16:0)  (cytosol)
   Genes: WP_006444188.1

28. Acyl-phosphate:glycerol-3-phosphate acyltransferase (C16:0) (APG3PAT160)
   Glycerol 3-phosphate + Hexadecanoyl-phosphate (n-C16:0) → 1-hexadecanoyl-sn-glycerol 3-phosphate + H+ + Phosphate  (cytosol)
   Genes: WP_006443947.1

29. 1-hexadecanoyl-sn-glycerol 3-phosphate O-acyltransferase (n-C16:0) (AGPAT160), EC 2.3.1.51
   1-hexadecanoyl-sn-glycerol 3-phosphate + Palmitoyl-ACP (n-C16:0ACP) → Acyl carrier protein + 1,2-dihexadecanoyl-sn-glycerol 3-phosphate  (cytosol)
   Genes: WP_006444843.1

30. CDP-diacylglycerol synthetase (n-C16:0) (DASYN160), EC 2.7.7.41
   CTP + H+ + 1,2-dihexadecanoyl-sn-glycerol 3-phosphate → CDP-1,2-dihexadecanoylglycerol + Diphosphate  (cytosol)
   Genes: WP_006443850.1 or WP_040435208.1

31. Phosphatidylglycerol synthase (n-C16:0) (PGSA160), EC 2.7.8.5
   CDP-1,2-dihexadecanoylglycerol + Glycerol 3-phosphate → CMP + H+ + Phosphatidylglycerophosphate (dihexadecanoyl, n-C16:0)  (cytosol)
   Genes: WP_006443984.1

32. Phosphatidylglycerol phosphate phosphatase (n-C16:0) (PGPP160), EC 3.1.3.27
   H2O + Phosphatidylglycerophosphate (dihexadecanoyl, n-C16:0) → Phosphatidylglycerol (dihexadecanoyl, n-C16:0) + Phosphate  (cytosol)
   Genes: WP_006442287.1

33. Phosphatidylserine syntase (n-C16:0) (PSSA160), EC 2.7.8.8
   CDP-1,2-dihexadecanoylglycerol + L-Serine → CMP + H+ + Phosphatidylserine (dihexadecanoyl, n-C16:0)  (cytosol)
   Genes: WP_006444412.1

34. Phosphatidylserine decarboxylase (n-C16:0) (PSD160), EC 4.1.1.65
   H+ + Phosphatidylserine (dihexadecanoyl, n-C16:0) → CO2 + Phosphatidylethanolamine (dihexadecanoyl, n-C16:0)  (cytosol)
   Genes: WP_006444411.1

35. Phosphatidate phosphatase (n-C16:0) (PAPA160), EC 3.1.3.4
   H2O + 1,2-dihexadecanoyl-sn-glycerol 3-phosphate → 1,2-Diacyl-sn-glycerol (dihexadecanoyl, n-C16:0) + Phosphate  (cytosol)
   Genes: WP_006442287.1

36. Diacylglycerol kinase (n-C16:0) (DAGK160), EC 2.7.1.107
   1,2-Diacyl-sn-glycerol (dihexadecanoyl, n-C16:0) + ATP → ADP + H+ + 1,2-dihexadecanoyl-sn-glycerol 3-phosphate  (cytosol)

37. Acylphosphatase (C16:0) (APH160)
   H2O + Hexadecanoyl-phosphate (n-C16:0) → 2 H+ + Hexadecanoate (n-C16:0) + Phosphate  (cytosol)
   Genes: WP_040435444.1

38. Acyl-(acyl carrier protein):phosphate acyltransferase (C16:1) (ACPPAT161)
   H+ + Cis-hexadec-9-enoyl-[acyl-carrier protein] (n-C16:1) + Phosphate → Acyl carrier protein + Hexadecanoyl-phosphate (n-C16:1)  (cytosol)
   Genes: WP_006444188.1

39. Acyl-phosphate:glycerol-3-phosphate acyltransferase (C16:1) (APG3PAT161)
   Glycerol 3-phosphate + Hexadecanoyl-phosphate (n-C16:1) → 1-hexadec-9-enoyl-sn-glycerol 3-phosphate + H+ + Phosphate  (cytosol)
   Genes: WP_006443947.1

40. 1-hexadec-7-enoyl-sn-glycerol 3-phosphate O-acyltransferase (n-C16:1) (AGPAT161), EC 2.3.1.51
   1-hexadec-9-enoyl-sn-glycerol 3-phosphate + Cis-hexadec-9-enoyl-[acyl-carrier protein] (n-C16:1) → Acyl carrier protein + 1,2-dihexadec-9-enoyl-sn-glycerol 3-phosphate  (cytosol)
   Genes: WP_006444843.1

41. CDP-diacylglycerol synthetase (n-C16:1) (DASYN161), EC 2.7.7.41
   CTP + H+ + 1,2-dihexadec-9-enoyl-sn-glycerol 3-phosphate → CDP-1,2-dihexadec-9-enoylglycerol + Diphosphate  (cytosol)
   Genes: WP_006443850.1 or WP_040435208.1

42. Phosphatidylglycerol synthase (n-C16:1) (PGSA161), EC 2.7.8.5
   CDP-1,2-dihexadec-9-enoylglycerol + Glycerol 3-phosphate → CMP + H+ + Phosphatidylglycerophosphate (dihexadec-9-enoyl, n-C16:1)  (cytosol)
   Genes: WP_006443984.1

43. Phosphatidylglycerol phosphate phosphatase (n-C16:1) (PGPP161), EC 3.1.3.27
   H2O + Phosphatidylglycerophosphate (dihexadec-9-enoyl, n-C16:1) → Phosphatidylglycerol (dihexadec-9-enoyl, n-C16:1) + Phosphate  (cytosol)
   Genes: WP_006442287.1

44. Phosphatidylserine syntase (n-C16:1) (PSSA161), EC 2.7.8.8
   CDP-1,2-dihexadec-9-enoylglycerol + L-Serine → CMP + H+ + Phosphatidylserine (dihexadec-9-enoyl, n-C16:1)  (cytosol)

45. Phosphatidylserine decarboxylase (n-C16:1) (PSD161), EC 4.1.1.65
   H+ + Phosphatidylserine (dihexadec-9-enoyl, n-C16:1) → CO2 + Phosphatidylethanolamine (dihexadec-9enoyl, n-C16:1)  (cytosol)
   Genes: WP_006444411.1

46. Acylphosphatase (C16:1) (APH161)
   H2O + Hexadecanoyl-phosphate (n-C16:1) → 2 H+ + Hexadecenoate (n-C16:1) + Phosphate  (cytosol)
   Genes: WP_040435444.1

47. Acyl-(acyl carrier protein):phosphate acyltransferase (C18:0) (ACPPAT180)
   H+ + Octadecanoyl-ACP (n-C18:0ACP) + Phosphate → Acyl carrier protein + Octadecanoyl-phosphate (n-C18:0)  (cytosol)
   Genes: WP_006444188.1

48. Acyl-phosphate:glycerol-3-phosphate acyltransferase (C18:0) (APG3PAT180)
   Glycerol 3-phosphate + Octadecanoyl-phosphate (n-C18:0) → 1-octadecanoyl-sn-glycerol 3-phosphate + H+ + Phosphate  (cytosol)
   Genes: WP_006443947.1

49. 1-octadecanoyl-sn-glycerol 3-phosphate O-acyltransferase (n-C18:0) (AGPAT180), EC 2.3.1.51
   1-octadecanoyl-sn-glycerol 3-phosphate + Octadecanoyl-ACP (n-C18:0ACP) → Acyl carrier protein + 1,2-dioctadecanoyl-sn-glycerol 3-phosphate  (cytosol)
   Genes: WP_006444843.1

50. CDP-diacylglycerol synthetase (n-C18:0) (DASYN180), EC 2.7.7.41
   CTP + H+ + 1,2-dioctadecanoyl-sn-glycerol 3-phosphate → CDP-1,2-dioctadecanoylglycerol + Diphosphate  (cytosol)
   Genes: WP_006443850.1 or WP_040435208.1

51. Phosphatidylglycerol synthase (n-C18:0) (PGSA180), EC 2.7.8.5
   CDP-1,2-dioctadecanoylglycerol + Glycerol 3-phosphate → CMP + H+ + Phosphatidylglycerophosphate (dioctadecanoyl, n-C18:0)  (cytosol)
   Genes: WP_006443984.1

52. Phosphatidylglycerol phosphate phosphatase (n-C18:0) (PGPP180), EC 3.1.3.27
   H2O + Phosphatidylglycerophosphate (dioctadecanoyl, n-C18:0) → Phosphatidylglycerol (dioctadecanoyl, n-C18:0) + Phosphate  (cytosol)
   Genes: WP_006442287.1

53. Phosphatidylserine syntase (n-C18:0) (PSSA180), EC 2.7.8.8
   CDP-1,2-dioctadecanoylglycerol + L-Serine → CMP + H+ + Phosphatidylserine (dioctadecanoyl, n-C18:0)  (cytosol)
   Genes: WP_006444412.1

54. Phosphatidylserine decarboxylase (n-C18:0) (PSD180), EC 4.1.1.65
   H+ + Phosphatidylserine (dioctadecanoyl, n-C18:0) → CO2 + Phosphatidylethanolamine (dioctadecanoyl, n-C18:0)  (cytosol)
   Genes: WP_006444411.1

55. Phosphatidate phosphatase (n-C18:0) (PAPA180)
   H2O + 1,2-dioctadecanoyl-sn-glycerol 3-phosphate → 1,2-Diacyl-sn-glycerol (dioctadecanoyl, n-C18:0) + Phosphate  (cytosol)
   Genes: WP_006442287.1

56. Diacylglycerol kinase (n-C18:0) (DAGK180)
   1,2-Diacyl-sn-glycerol (dioctadecanoyl, n-C18:0) + ATP → ADP + H+ + 1,2-dioctadecanoyl-sn-glycerol 3-phosphate  (cytosol)

57. Acyl-(acyl carrier protein):phosphate acyltransferase (C18:1) (ACPPAT181)
   H+ + Cis-octadec-11-enoyl-[acyl-carrier protein] (n-C18:1) + Phosphate → Acyl carrier protein + Octadecanoyl-phosphate (n-C18:1)  (cytosol)
   Genes: WP_006444188.1

58. Acyl-phosphate:glycerol-3-phosphate acyltransferase (C18:1) (APG3PAT181)
   Glycerol 3-phosphate + Octadecanoyl-phosphate (n-C18:1) → 1-octadec-11-enoyl-sn-glycerol 3-phosphate + H+ + Phosphate  (cytosol)
   Genes: WP_006443947.1

59. 1-octadec-7-enoyl-sn-glycerol 3-phosphate O-acyltransferase (n-C18:1) (AGPAT181), EC 2.3.1.51
   1-octadec-11-enoyl-sn-glycerol 3-phosphate + Cis-octadec-11-enoyl-[acyl-carrier protein] (n-C18:1) → Acyl carrier protein + 1,2-dioctadec-11-enoyl-sn-glycerol 3-phosphate  (cytosol)
   Genes: WP_006444843.1

60. CDP-diacylglycerol synthetase (n-C18:1) (DASYN181), EC 2.7.7.41
   CTP + H+ + 1,2-dioctadec-11-enoyl-sn-glycerol 3-phosphate → CDP-1,2-dioctadec-11-enoylglycerol + Diphosphate  (cytosol)
   Genes: WP_006443850.1 or WP_040435208.1

61. Phosphatidylglycerol synthase (n-C18:1) (PGSA181), EC 2.7.8.5
   CDP-1,2-dioctadec-11-enoylglycerol + Glycerol 3-phosphate → CMP + H+ + Phosphatidylglycerophosphate (dioctadec-11-enoyl, n-C18:1)  (cytosol)
   Genes: WP_006443984.1

62. Phosphatidylglycerol phosphate phosphatase (n-C18:1) (PGPP181), EC 3.1.3.27
   H2O + Phosphatidylglycerophosphate (dioctadec-11-enoyl, n-C18:1) → Phosphatidylglycerol (dioctadec-11-enoyl, n-C18:1) + Phosphate  (cytosol)
   Genes: WP_006442287.1

63. Phosphatidylserine syntase (n-C18:1) (PSSA181), EC 2.7.8.8
   CDP-1,2-dioctadec-11-enoylglycerol + L-Serine → CMP + H+ + Phosphatidylserine (dioctadec-11-enoyl, n-C18:1)  (cytosol)

64. Phosphatidylserine decarboxylase (n-C18:1) (PSD181), EC 4.1.1.65
   H+ + Phosphatidylserine (dioctadec-11-enoyl, n-C18:1) → CO2 + Phosphatidylethanolamine (dioctadec-11-enoyl, n-C18:1)  (cytosol)
   Genes: WP_006444411.1

65. Phosphatidate phosphatase (n-C18:1) (PAPA181)
   H2O + 1,2-dioctadec-11-enoyl-sn-glycerol 3-phosphate → 1,2-Diacyl-sn-glycerol (dioctadec-11-enoyl, n-C18:1) + Phosphate  (cytosol)
   Genes: WP_006442287.1

66. Diacylglycerol kinase (n-C18:1) (DAGK181)
   1,2-Diacyl-sn-glycerol (dioctadec-11-enoyl, n-C18:1) + ATP → ADP + H+ + 1,2-dioctadec-11-enoyl-sn-glycerol 3-phosphate  (cytosol)

67. Acylphosphatase (C18:1) (APH181)
   H2O + Octadecanoyl-phosphate (n-C18:1) → 2 H+ + Octadecenoate (n-C18:1) + Phosphate  (cytosol)
   Genes: WP_040435444.1

68. Diacylglycerol kinase (n-C12:0) (DAGK120)
   1,2-Diacyl-sn-glycerol (didodecanoyl, n-C12:0) + ATP → ADP + H+ + 1,2-didodecanoyl-sn-glycerol 3-phosphate  (cytosol)

69. Diacylglycerol kinase (n-C16:1) (DAGK161)
   1,2-Diacyl-sn-glycerol (dihexadec-9-enoyl, n-C16:1) + ATP → ADP + H+ + 1,2-dihexadec-9-enoyl-sn-glycerol 3-phosphate  (cytosol)

70. Glycerophosphodiester phosphodiesterase (Glycerophosphocholine) (GPDDA1), EC 3.1.4.46
   Sn-Glycero-3-phosphocholine + H2O → Choline + Glycerol 3-phosphate + H+  (cytosol)
   Genes: WP_006445069.1 or WP_040434598.1

71. Glycerol-3-phosphate acyltransferase (C12:0) (G3PAT120), EC 2.3.1.15
   Dodecanoyl-ACP (n-C12:0ACP) + Glycerol 3-phosphate → 1-dodecanoyl-sn-glycerol 3-phosphate + Acyl carrier protein  (cytosol)
   Genes: WP_006444188.1

72. Glycerol-3-phosphate acyltransferase (C14:0) (G3PAT140), EC 2.3.1.15
   Glycerol 3-phosphate + Myristoyl-ACP (n-C14:0ACP) → 1-tetradecanoyl-sn-glycerol 3-phosphate + Acyl carrier protein  (cytosol)
   Genes: WP_006444188.1

73. Glycerol-3-phosphate acyltransferase (C16:0) (G3PAT160), EC 2.3.1.15
   Glycerol 3-phosphate + Palmitoyl-ACP (n-C16:0ACP) → 1-hexadecanoyl-sn-glycerol 3-phosphate + Acyl carrier protein  (cytosol)
   Genes: WP_006444188.1

74. Glycerol-3-phosphate acyltransferase (C16:1) (G3PAT161), EC 2.3.1.15
   Glycerol 3-phosphate + Cis-hexadec-9-enoyl-[acyl-carrier protein] (n-C16:1) → 1-hexadec-9-enoyl-sn-glycerol 3-phosphate + Acyl carrier protein  (cytosol)
   Genes: WP_006444188.1

75. Glycerol-3-phosphate acyltransferase (C18:0) (G3PAT180), EC 2.3.1.15
   Glycerol 3-phosphate + Octadecanoyl-ACP (n-C18:0ACP) → 1-octadecanoyl-sn-glycerol 3-phosphate + Acyl carrier protein  (cytosol)
   Genes: WP_006444188.1

76. Glycerol-3-phosphate acyltransferase (C18:1) (G3PAT181), EC 2.3.1.15
   Glycerol 3-phosphate + Cis-octadec-11-enoyl-[acyl-carrier protein] (n-C18:1) → 1-octadec-11-enoyl-sn-glycerol 3-phosphate + Acyl carrier protein  (cytosol)
   Genes: WP_006444188.1

77. Glycerol-3-phosphate dehydrogenase (NAD) (G3PD1), EC 1.1.1.94
   Glycerol 3-phosphate + NAD+ ⇌ Dihydroxyacetone phosphate + H+ + NADH  (cytosol)
   Genes: WP_006443948.1 or WP_006444475.1

78. Glycerophosphodiester phosphodiesterase (Glycerophosphoserine) (GPDDA3), EC 3.1.4.46
   Glycerophosphoserine + H2O → Glycerol 3-phosphate + H+ + L-Serine  (cytosol)
   Genes: WP_006445069.1 or WP_040434598.1

79. Glycerophosphodiester phosphodiesterase (Glycerophosphoserine) (GPDDA3pp), EC 3.1.4.46
   Glycerophosphoserine + H2O → Glycerol 3-phosphate + H+ + L-Serine  (periplasm)

80. Glycerophosphodiester phosphodiesterase (Glycerophosphoinositol) (GPDDA5), EC 3.1.4.44
   Sn-Glycero-3-phospho-1-inositol + H2O → Glycerol 3-phosphate + H+ + Myo-Inositol  (cytosol)
   Genes: WP_006445069.1 or WP_040434598.1

81. Lysophospholipase L2 (2-acylglycerophosphoethanolamine, n-C16:0) (LPLIPAL2E160), EC 3.1.1.5
   2-Acyl-sn-glycero-3-phosphoethanolamine (n-C16:0) + H2O → Sn-Glycero-3-phosphoethanolamine + H+ + Hexadecanoate (n-C16:0)  (cytosol)
   Genes: WP_006444661.1

82. Glycerophosphodiester phosphodiesterase (Glycerophosphoethanolamine) (GPDDA2), EC 3.1.4.46
   Sn-Glycero-3-phosphoethanolamine + H2O → Ethanolamine + Glycerol 3-phosphate + H+  (cytosol)
   Genes: WP_006445069.1 or WP_040434598.1

83. Lysophospholipase L2 (2-acylglycerophosphoethanolamine, n-C16:1) (LPLIPAL2E161)
   2-Acyl-sn-glycero-3-phosphoethanolamine (n-C16:1) + H2O → Sn-Glycero-3-phosphoethanolamine + H+ + Hexadecenoate (n-C16:1)  (cytosol)

84. Lysophospholipase L2 (2-acylglycerophosphoethanolamine, n-C18:0) (LPLIPAL2E180), EC 3.1.1.5
   2-Acyl-sn-glycero-3-phosphoethanolamine (n-C18:0) + H2O → Sn-Glycero-3-phosphoethanolamine + H+ + Octadecanoate (n-C18:0)  (cytosol)
   Genes: WP_006444661.1

85. Lysophospholipase L2 (2-acylglycerophosphoethanolamine, n-C18:1) (LPLIPAL2E181)
   2-Acyl-sn-glycero-3-phosphoethanolamine (n-C18:1) + H2O → Sn-Glycero-3-phosphoethanolamine + H+ + Octadecenoate (n-C18:1)  (cytosol)

86. Lysophospholipase L2 (2-acylglycerophosphoglycerol, n-C14:1) (LPLIPAL2G141)
   2-Acyl-sn-glycero-3-phosphoglycerol (n-C14:1) + H2O → Glycerophosphoglycerol + H+ + Tetradecenoate (n-C14:1)  (cytosol)

87. Glycerophosphodiester phosphodiesterase (Glycerophosphoglycerol) (GPDDA4), EC 3.1.4.46
   Glycerophosphoglycerol + H2O → Glycerol + Glycerol 3-phosphate + H+  (cytosol)
   Genes: WP_006445069.1 or WP_040434598.1

88. 2-acyl-glycerophospho-ethanolamine acyltransferase (n-C14:1) (2AGPEAT141)
   2-Acyl-sn-glycero-3-phosphoethanolamine (n-C14:1) + ATP + Tetradecenoate (n-C14:1) → AMP + Phosphatidylethanolamine (ditetradec-7-enoyl, n-C14:1) + Diphosphate  (cytosol)

89. Phosphatidate phosphatase (periplasmic, n-C12:0) (PAPA120pp)
   H2O + 1,2-didodecanoyl-sn-glycerol 3-phosphate → 1,2-Diacyl-sn-glycerol (didodecanoyl, n-C12:0) + Phosphate  (periplasm)
   Genes: WP_006442287.1

90. Phosphatidylglycerol phosphate phosphatase (periplasm, n-C14:0) (PGPP120pp), EC 3.1.3.27
   H2O + Phosphatidylglycerophosphate (didodecanoyl, n-C12:0) → Phosphatidylglycerol (didodecanoyl, n-C12:0) + Phosphate  (periplasm)
   Genes: WP_006442287.1

91. Phospholipase A2 (phosphatidylglycerol, n-C12:0) (periplasm) (PLIPA2G120pp)
   H2O + Phosphatidylglycerol (didodecanoyl, n-C12:0) → 1-Acyl-sn-glycero-3-phosphoglycerol (n-C12:0) + Dodecanoate (n-C12:0) + H+  (periplasm)

92. Lysophospholipase L1 (2-acylglycerophosphoglycerol, n-C12:0) (periplasm) (LPLIPAL1G120pp)
   1-Acyl-sn-glycero-3-phosphoglycerol (n-C12:0) + H2O → Dodecanoate (n-C12:0) + Glycerophosphoglycerol + H+  (periplasm)

93. Phosphatidylglycerol phosphate phosphatase (periplasm, n-C14:0) (PGPP140pp)
   H2O + Phosphatidylglycerophosphate (ditetradecanoyl, n-C14:0) → Phosphatidylglycerol (ditetradecanoyl, n-C14:0) + Phosphate  (periplasm)
   Genes: WP_006442287.1

94. Cardiolipin synthase (periplasmic, n-C14:0) (CLPNS140pp)
   2 Phosphatidylglycerol (ditetradecanoyl, n-C14:0) ⇌ Cardiolipin (tetratetradecanoyl, n-C14:0) + Glycerol  (periplasm)

95. Cardiolipin hydrolase (periplasm, n-C14:0) (CLPNH140pp)
   Cardiolipin (tetratetradecanoyl, n-C14:0) + H2O → H+ + 1,2-ditetradecanoyl-sn-glycerol 3-phosphate + Phosphatidylglycerol (ditetradecanoyl, n-C14:0)  (periplasm)

96. Phosphatidate phosphatase (periplasmic, n-C14:0) (PAPA140pp)
   H2O + 1,2-ditetradecanoyl-sn-glycerol 3-phosphate → 1,2-Diacyl-sn-glycerol (ditetradecanoyl, n-C14:0) + Phosphate  (periplasm)
   Genes: WP_006442287.1

97. Phospholipase A2 (phosphatidylglycerol, n-C14:0) (periplasm) (PLIPA2G140pp)
   H2O + Phosphatidylglycerol (ditetradecanoyl, n-C14:0) → 1-Acyl-sn-glycero-3-phosphoglycerol (n-C14:0) + H+ + Tetradecanoate (n-C14:0)  (periplasm)

98. Lysophospholipase L1 (2-acylglycerophosphoglycerol, n-C14:0) (periplasm) (LPLIPAL1G140pp)
   1-Acyl-sn-glycero-3-phosphoglycerol (n-C14:0) + H2O → Glycerophosphoglycerol + H+ + Tetradecanoate (n-C14:0)  (periplasm)

99. Cardiolipin synthase (periplasmic, n-C14:1) (CLPNS141pp)
   2 Phosphatidylglycerol (ditetradec-7-enoyl, n-C14:1) ⇌ Cardiolipin (tetratetradec-7-enoyl, n-C14:1) + Glycerol  (periplasm)

100. Cardiolipin hydrolase (periplasm, n-C14:1) (CLPNH141pp)
   Cardiolipin (tetratetradec-7-enoyl, n-C14:1) + H2O → H+ + 1,2-ditetradec-7-enoyl-sn-glycerol 3-phosphate + Phosphatidylglycerol (ditetradec-7-enoyl, n-C14:1)  (periplasm)

101. Phosphatidate phosphatase (periplasmic, n-C14:1) (PAPA141pp)
   H2O + 1,2-ditetradec-7-enoyl-sn-glycerol 3-phosphate → 1,2-Diacyl-sn-glycerol (ditetradec-7-enoyl, n-C14:1) + Phosphate  (periplasm)
   Genes: WP_006442287.1

102. Phospholipase A1 (phosphatidylglycerol, n-C14:1) (periplasm) (PLIPA1G141pp)
   H2O + Phosphatidylglycerol (ditetradec-7-enoyl, n-C14:1) → 2-Acyl-sn-glycero-3-phosphoglycerol (n-C14:1) + H+ + Tetradecenoate (n-C14:1)  (periplasm)

103. Cardiolipin synthase (periplasmic, n-C16:0) (CLPNS160pp)
   2 Phosphatidylglycerol (dihexadecanoyl, n-C16:0) ⇌ Cardiolipin (tetrahexadecanoyl, n-C16:0) + Glycerol  (periplasm)

104. Cardiolipin hydrolase (periplasm, n-C16:0) (CLPNH160pp)
   Cardiolipin (tetrahexadecanoyl, n-C16:0) + H2O → H+ + 1,2-dihexadecanoyl-sn-glycerol 3-phosphate + Phosphatidylglycerol (dihexadecanoyl, n-C16:0)  (periplasm)

105. Phosphatidate phosphatase (periplasmic, n-C16:0) (PAPA160pp), EC 3.1.3.4
   H2O + 1,2-dihexadecanoyl-sn-glycerol 3-phosphate → 1,2-Diacyl-sn-glycerol (dihexadecanoyl, n-C16:0) + Phosphate  (periplasm)
   Genes: WP_006442287.1

106. Phospholipase A2 (phosphatidylglycerol, n-C16:0) (periplasm) (PLIPA2G160pp)
   H2O + Phosphatidylglycerol (dihexadecanoyl, n-C16:0) → 1-Acyl-sn-glycero-3-phosphoglycerol (n-C16:0) + H+ + Hexadecanoate (n-C16:0)  (periplasm)

107. Lysophospholipase L1 (2-acylglycerophosphoglycerol, n-C16:0) (periplasm) (LPLIPAL1G160pp)
   1-Acyl-sn-glycero-3-phosphoglycerol (n-C16:0) + H2O → Glycerophosphoglycerol + H+ + Hexadecanoate (n-C16:0)  (periplasm)

108. Cardiolipin synthase (periplasmic, n-C16:1) (CLPNS161pp)
   2 Phosphatidylglycerol (dihexadec-9-enoyl, n-C16:1) ⇌ Cardiolipin (tetrahexadec-9-enoyl, n-C16:1) + Glycerol  (periplasm)

109. Cardiolipin hydrolase (periplasm, n-C16:1) (CLPNH161pp)
   Cardiolipin (tetrahexadec-9-enoyl, n-C16:1) + H2O → H+ + 1,2-dihexadec-9-enoyl-sn-glycerol 3-phosphate + Phosphatidylglycerol (dihexadec-9-enoyl, n-C16:1)  (periplasm)

110. Phosphatidate phosphatase (periplasmic, n-C16:1) (PAPA161pp)
   H2O + 1,2-dihexadec-9-enoyl-sn-glycerol 3-phosphate → 1,2-Diacyl-sn-glycerol (dihexadec-9-enoyl, n-C16:1) + Phosphate  (periplasm)
   Genes: WP_006442287.1

111. Phospholipase A2 (phosphatidylglycerol, n-C16:1) (periplasm) (PLIPA2G161pp)
   H2O + Phosphatidylglycerol (dihexadec-9-enoyl, n-C16:1) → 1-Acyl-sn-glycero-3-phosphoglycerol (n-C16:1) + H+ + Hexadecenoate (n-C16:1)  (periplasm)

112. Lysophospholipase L1 (2-acylglycerophosphoglycerol, n-C16:1) (periplasm) (LPLIPAL1G161pp)
   1-Acyl-sn-glycero-3-phosphoglycerol (n-C16:1) + H2O → Glycerophosphoglycerol + H+ + Hexadecenoate (n-C16:1)  (periplasm)

113. Cardiolipin synthase (periplasmic, n-C18:0) (CLPNS180pp)
   2 Phosphatidylglycerol (dioctadecanoyl, n-C18:0) ⇌ Cardiolipin (tetraoctadecanoyl, n-C18:0) + Glycerol  (periplasm)

114. Cardiolipin hydrolase (periplasm, n-C18:0) (CLPNH180pp)
   Cardiolipin (tetraoctadecanoyl, n-C18:0) + H2O → H+ + 1,2-dioctadecanoyl-sn-glycerol 3-phosphate + Phosphatidylglycerol (dioctadecanoyl, n-C18:0)  (periplasm)

115. Phosphatidate phosphatase (periplasmic, n-C18:0) (PAPA180pp)
   H2O + 1,2-dioctadecanoyl-sn-glycerol 3-phosphate → 1,2-Diacyl-sn-glycerol (dioctadecanoyl, n-C18:0) + Phosphate  (periplasm)
   Genes: WP_006442287.1

116. Phospholipase A2 (phosphatidylglycerol, n-C18:0) (periplasm) (PLIPA2G180pp)
   H2O + Phosphatidylglycerol (dioctadecanoyl, n-C18:0) → 1-Acyl-sn-glycero-3-phosphoglycerol (n-C18:0) + H+ + Octadecanoate (n-C18:0)  (periplasm)

117. Lysophospholipase L1 (2-acylglycerophosphoglycerol, n-C18:0) (periplasm) (LPLIPAL1G180pp)
   1-Acyl-sn-glycero-3-phosphoglycerol (n-C18:0) + H2O → Glycerophosphoglycerol + H+ + Octadecanoate (n-C18:0)  (periplasm)

118. Cardiolipin synthase (periplasmic, n-C18:1) (CLPNS181pp)
   2 Phosphatidylglycerol (dioctadec-11-enoyl, n-C18:1) ⇌ Cardiolipin (tetraoctadec-11-enoyl, n-C18:1) + Glycerol  (periplasm)

119. Cardiolipin hydrolase (periplasm, n-C18:1) (CLPNH181pp)
   Cardiolipin (tetraoctadec-11-enoyl, n-C18:1) + H2O → H+ + 1,2-dioctadec-11-enoyl-sn-glycerol 3-phosphate + Phosphatidylglycerol (dioctadec-11-enoyl, n-C18:1)  (periplasm)

120. Phosphatidate phosphatase (periplasmic, n-C18:1) (PAPA181pp)
   H2O + 1,2-dioctadec-11-enoyl-sn-glycerol 3-phosphate → 1,2-Diacyl-sn-glycerol (dioctadec-11-enoyl, n-C18:1) + Phosphate  (periplasm)
   Genes: WP_006442287.1

121. Phospholipase A2 (phosphatidylglycerol, n-C18:1) (periplasm) (PLIPA2G181pp)
   H2O + Phosphatidylglycerol (dioctadec-11-enoyl, n-C18:1) → 1-Acyl-sn-glycero-3-phosphoglycerol (n-C18:1) + H+ + Octadecenoate (n-C18:1)  (periplasm)

122. Lysophospholipase L1 (2-acylglycerophosphoglycerol, n-C18:1) (periplasm) (LPLIPAL1G181pp)
   1-Acyl-sn-glycero-3-phosphoglycerol (n-C18:1) + H2O → Glycerophosphoglycerol + H+ + Octadecenoate (n-C18:1)  (periplasm)

123. Phosphatidylglycerol phosphate phosphatase (periplasm, n-C14:1) (PGPP141pp)
   H2O + Phosphatidylglycerophosphate (ditetradec-7-enoyl, n-C14:1) → Phosphatidylglycerol (ditetradec-7-enoyl, n-C14:1) + Phosphate  (periplasm)
   Genes: WP_006442287.1

124. Phosphatidylglycerol phosphate phosphatase (periplasm, n-C16:0) (PGPP160pp), EC 3.1.3.27
   H2O + Phosphatidylglycerophosphate (dihexadecanoyl, n-C16:0) → Phosphatidylglycerol (dihexadecanoyl, n-C16:0) + Phosphate  (periplasm)
   Genes: WP_006442287.1

125. Phosphatidylglycerol phosphate phosphatase (periplasm, n-C16:1) (PGPP161pp), EC 3.1.3.27
   H2O + Phosphatidylglycerophosphate (dihexadec-9-enoyl, n-C16:1) → Phosphatidylglycerol (dihexadec-9-enoyl, n-C16:1) + Phosphate  (periplasm)
   Genes: WP_006442287.1

126. Phosphatidylglycerol phosphate phosphatase (periplasm, n-C18:0) (PGPP180pp), EC 3.1.3.27
   H2O + Phosphatidylglycerophosphate (dioctadecanoyl, n-C18:0) → Phosphatidylglycerol (dioctadecanoyl, n-C18:0) + Phosphate  (periplasm)
   Genes: WP_006442287.1

127. Phosphatidylglycerol phosphate phosphatase (periplasm, n-C18:1) (PGPP181pp), EC 3.1.3.27
   H2O + Phosphatidylglycerophosphate (dioctadec-11-enoyl, n-C18:1) → Phosphatidylglycerol (dioctadec-11-enoyl, n-C18:1) + Phosphate  (periplasm)
   Genes: WP_006442287.1

128. Phospholipase A1 (phosphatidylethanolamine, n-C12:0) (periplasm) (PLIPA1E120pp)
   H2O + Phosphatidylethanolamine (didodecanoyl, n-C12:0) → 2-Acyl-sn-glycero-3-phosphoethanolamine (n-C12:0) + Dodecanoate (n-C12:0) + H+  (periplasm)

129. Phospholipase A1 (phosphatidylethanolamine, n-C14:1) (periplasm) (PLIPA1E141pp)
   H2O + Phosphatidylethanolamine (ditetradec-7-enoyl, n-C14:1) → 2-Acyl-sn-glycero-3-phosphoethanolamine (n-C14:1) + H+ + Tetradecenoate (n-C14:1)  (periplasm)

130. Phospholipase A1 (phosphatidylethanolamine, n-C16:0) (periplasm) (PLIPA1E160pp), EC 3.1.1.32
   H2O + Phosphatidylethanolamine (dihexadecanoyl, n-C16:0) → 2-Acyl-sn-glycero-3-phosphoethanolamine (n-C16:0) + H+ + Hexadecanoate (n-C16:0)  (periplasm)

131. Phospholipase A1 (phosphatidylethanolamine, n-C16:1) (periplasm) (PLIPA1E161pp)
   H2O + Phosphatidylethanolamine (dihexadec-9enoyl, n-C16:1) → 2-Acyl-sn-glycero-3-phosphoethanolamine (n-C16:1) + H+ + Hexadecenoate (n-C16:1)  (periplasm)

132. Phospholipase A1 (phosphatidylethanolamine, n-C18:0) (periplasm) (PLIPA1E180pp), EC 3.1.1.32
   H2O + Phosphatidylethanolamine (dioctadecanoyl, n-C18:0) → 2-Acyl-sn-glycero-3-phosphoethanolamine (n-C18:0) + H+ + Octadecanoate (n-C18:0)  (periplasm)

133. Phospholipase A1 (phosphatidylethanolamine, n-C18:1) (periplasm) (PLIPA1E181pp)
   H2O + Phosphatidylethanolamine (dioctadec-11-enoyl, n-C18:1) → 2-Acyl-sn-glycero-3-phosphoethanolamine (n-C18:1) + H+ + Octadecenoate (n-C18:1)  (periplasm)

134. Phospholipase A2 (phosphatidylethanolamine, n-C14:0) (periplasm) (PLIPA2E140pp)
   H2O + Phosphatidylethanolamine (ditetradecanoyl, n-C14:0) → 1-Acyl-sn-glycero-3-phosphoethanolamine (n-C14:0) + H+ + Tetradecanoate (n-C14:0)  (periplasm)

135. Lysophospholipase L1 (2-acylglycerophosphoethanolamine, n-C14:0) (periplasm) (LPLIPAL1E140pp)
   1-Acyl-sn-glycero-3-phosphoethanolamine (n-C14:0) + H2O → Sn-Glycero-3-phosphoethanolamine + H+ + Tetradecanoate (n-C14:0)  (periplasm)

136. Sulfite reductase (SO3R)
   5 H+ + 3 NADH + Sulfite → 3 H2O + Hydrogen sulfide + 3 NAD+  (cytosol)

Genes: WP_006444188.1, WP_006444843.1, WP_006443947.1, WP_040435444.1, WP_006443850.1, WP_040435208.1, WP_006443948.1, WP_006444475.1, WP_006445069.1, WP_040434598.1, WP_006444661.1, WP_006442287.1, WP_006443984.1, WP_006444411.1, WP_006444412.1